Pathway: Limonene and pinene degradation - Mycobacterium sp. MS1601
KEGG pathway myw00903
Organism: Mycobacterium sp. MS1601 (Prokaryotes > Bacteria > Actinomycetota > Mycobacterium)
Projected from a reference pathway through KEGG orthologs, so not all of it need apply to this organism.
Only part of this genome's gene assignments is listed here.
Class: Metabolism > Metabolism of terpenoids and polyketides

Reactions
- Perillyl aldehyde => Perillic acid. Perillyl aldehyde + H2O + NAD+ <=> Perillic acid + NADH + H+ (R06366, EC 1.2.1.3). Catalysed by aldehyde dehydrogenase (NAD+): BVC93_08555, BVC93_12425, BVC93_15395, BVC93_26445, BVC93_32340.
